One subsystem of 657317.3 (emmamglass/PATHGENN), a genome-scale metabolic model of Agathobacter rectalis M104/1: 7 reactions and 9 genes.
The model file names no subsystems; reactions are grouped by the subsystem or pathway that their identifiers have in BiGG, VMH, KEGG or MetaCyc, so a group may be only a fragment of its pathway.
Gene identifiers with a prefix, such as mpy:Mpsy_0101, appear to be sequence matches in KEGG and can belong to other species.

- H2O + GTP => PPi + 8-amino-2,12,12-trihydroxy-4,4a,5a,6,9,10,11,11a,12,12a-decahydro-[1,3,2]dioxaphosphinino[4',5':5,6]pyrano[3,2-g]pteridine 2-oxide + H+ in the cytosol. Molybdenum Cofactor Biosynthesis Protein 1 (EC 4.1.99.18), encoded by mpy:Mpsy_0101 or cia:BEN51_07215 or era:ERE_13550 or kpf:IX53_07180 or cbei:LF65_03645 or abri:DFR85_10075.
- Dihydropteroate + ATP + L-Glutamate => ADP + Phosphate + H+ + Dihydrofolate in the cytosol. 7,8-dihydrofolate synthetase (EC 6.3.2.12, 6.3.2.17), encoded by era:ERE_06580.
- H2O + GTP => Formamidopyrimidine nucleoside triphosphate + H+ in the cytosol. Gtp 8,9-Hydrolase (EC 3.5.4.16), encoded by mpul:BLA55_00305.
- H2O + Formamidopyrimidine nucleoside triphosphate <=> 2,5-Diaminopyrimidine nucleoside triphosphate + Formate + H+ in the cytosol. Formamidopyrimidine Nucleoside Triphosphate Amidohydrolase (EC 3.5.4.16), encoded by mpul:BLA55_00305.
- 2,5-Diaminopyrimidine nucleoside triphosphate <=> 2,5-Diamino-6-(5'-triphosphoryl-3',4'-trihydroxy-2'-oxopentyl)- amino-4-oxopyrimidine in the cytosol. 2,5-Diaminopyrimidine Nucleoside Triphosphate Mutase (EC 3.5.4.16), encoded by mpul:BLA55_00305.
- 2,5-Diamino-6-(5'-triphosphoryl-3',4'-trihydroxy-2'-oxopentyl)- amino-4-oxopyrimidine => 7,8-Dihydroneopterin 3'-triphosphate + H2O in the cytosol. 2-Amino-4-Hydroxy-6-(Erythro-1,2,3-Trihydroxypropyl) Dihydropteridine Triphosphate Hydrolase (EC 3.5.4.16), encoded by mpul:BLA55_00305.
- 3 H2O + 7,8-Dihydroneopterin 3'-triphosphate => Dihydroneopterin + 3 Phosphate + 2 H+ in the cytosol. 2-Amino-4-Hydroxy-6-(Erythro-1,2,3-Trihydroxypropyl) Dihydropteridine Triphosphate Phosphohydrolase (Alkaline Optimum) (EC 3.1.3.1), encoded by pmo:Pmob_1448.

Subsystem: Folate biosynthesis